One subsystem of 1263011.0 (lanl/friendlyNets), a genome-scale metabolic model of Firmicutes bacterium CAG:238: 3 reactions and 5 genes.
The model file names no subsystems; reactions are grouped by the subsystem or pathway that their identifiers have in BiGG, VMH, KEGG or MetaCyc, so a group may be only a fragment of its pathway.

1. Malonyl-CoA:[acyl-carrier-protein] S-malonyltransferase, EC 2.3.1.39, 2.3.1.85, 2.3.1.86
   Malonyl-CoA + H+ + ACP <=> Malonyl-acyl-carrierprotein- + CoA  (cytosol)
   Genes: CDA89411.1

2. Palmitate:CoA ligase (AMP-forming), EC 6.2.1.3
   ATP + CoA + Palmitate => Palmitoyl-CoA + PPi + AMP + H+  (cytosol)
   Genes: CDA91137.1 or CDA89322.1 or CDA90932.1 or CDA92167.1

3. acetyl-CoA:[acyl-carrier-protein] S-acetyltransferase, EC 2.3.1.179, 2.3.1.180, 2.3.1.38
   Acetyl-CoA + ACP <=> Acetyl-ACP + CoA  (cytosol)
   Genes: CDA89411.1

Subsystem: Fatty acid biosynthesis